One subsystem of Af8774 (TANG-Wentao/SRP_MetabolicModel), a genome-scale metabolic model of an organism or community that the file does not name: 6 reactions and 12 genes.
The model file names no subsystems; reactions are grouped by the subsystem or pathway that their identifiers have in BiGG, VMH, KEGG or MetaCyc, so a group may be only a fragment of its pathway.

reaction | equation | compartment | EC | gene rule | PMID
formate transport in via proton symport | H+ [extracellular space] + Formate [extracellular space] ⇌ Formate [cytosol] + H+ [cytosol] | several | - | - | -
sulfate transport in via proton symport | H+ [extracellular space] + Sulfate [extracellular space] ⇌ H+ [cytosol] + Sulfate [cytosol] | several | 2.A.53.-.- | - | -
hydrogen transport | H2 [cytosol] ⇌ H2 [extracellular space] | several | - | - | -
Hydrogenase (menaquinone8: 2 protons) | H2 [extracellular space] + Menaquinone 8 [cytosol] → Menaquinol 8 [cytosol] + 2 H+ [extracellular space] | several | 1.18.99.1 | AFULGI_RS07135 and AFULGI_RS07145 and AFULGI_RS07140 and AFULGI_RS07150 | -
AMP,sulfite:(acceptor) oxidoreductase | Menaquinol 8 [cytosol] + APS [cytosol] → Sulfite [cytosol] + AMP [cytosol] + 2 H+ [extracellular space] + Menaquinone 8 [cytosol] | several | 1.8.99.2 | AFULGI_RS09255 and AFULGI_RS09250 | -
RXN-11923 | 2 Menaquinol 8 [cytosol] + DsrC-persulfides [cytosol] + 4 H+ [cytosol] → H2S [cytosol] + 2 Menaquinone 8 [cytosol] + 4 H+ [extracellular space] + DsrC-disulfide-form [cytosol] | several | - | AFULGI_RS02405 and AFULGI_RS03955 and AFULGI_RS02390 and AFULGI_RS02395 and AFULGI_RS02400 and AFULGI_RS02385 | -

Genes: AFULGI_RS09255, AFULGI_RS09250, AFULGI_RS07135, AFULGI_RS07145, AFULGI_RS07140, AFULGI_RS07150, AFULGI_RS02405, AFULGI_RS03955, AFULGI_RS02390, AFULGI_RS02395, AFULGI_RS02400, AFULGI_RS02385

Subsystem: Transport